Inositol phosphate metabolism in Staphylococcus aureus (strain NCTC 8325)
Subsystem of Path2Models BMID000000141098, a genome-scale metabolic model of Staphylococcus aureus (strain NCTC 8325). It holds 5 reactions and 4 genes.
The model assigns no subsystems; reactions are grouped by the KEGG pathway of their KEGG reaction, so a group may be only a fragment of its pathway. Arrows are two-way because the pipeline did not curate directions.

reaction | equation | compartment | EC | gene rule | PMID
D-glyceraldehyde-3-phosphate aldose-ketose-isomerase | glycerone phosphate <-> D-glyceraldehyde 3-phosphate | intracellular | 5.3.1.1 | tpiA | -
1D-myo-Inositol 3-phosphate phosphohydrolase | H2O + 1D-myo-inositol 3-phosphate(2-) <-> myo-inositol + phosphate | intracellular | 3.1.3.25 | SAOUHSC_01055 | -
1D-myo-Inositol 4-phosphate phosphohydrolase | H2O + 1D-myo-inositol 4-phosphate(2-) <-> myo-inositol + phosphate | intracellular | 3.1.3.25 | SAOUHSC_01055 | -
1D-myo-Inositol 1-phosphate phosphohydrolase | H2O + 1D-myo-inositol 1-phosphate(2-) <-> myo-inositol + phosphate | intracellular | 3.1.3.25 | SAOUHSC_01055 | -
1-Phosphatidyl-D-myo-inositol inositolphosphohydrolase | H2O + a 1-phosphatidyl-1D-myo-inositol <-> 1,2-diacyl-sn-glycerol + 1D-myo-inositol 1-phosphate(2-) | intracellular | 3.1.4.3, 4.6.1.13 | SAOUHSC_02240 or SAOUHSC_00051 | -